Ascorbate and aldarate metabolism in Methanocaldococcus fervens (strain DSM 4213 / JCM 157852 / AG86)
Subsystem of Path2Models BMID000000141546, a genome-scale metabolic model of Methanocaldococcus fervens (strain DSM 4213 / JCM 157852 / AG86). It holds 1 reaction and 2 genes.
The model assigns no subsystems; reactions are grouped by the KEGG pathway of their KEGG reaction, so a group may be only a fragment of its pathway. Arrows are two-way because the pipeline did not curate directions.

1. UDP-glucose:NAD+ 6-oxidoreductase, EC 1.1.1.22
   H2O + UDP-D-glucose(2-) + 2 NAD(+) <-> 3 H(+) + 2 NADH(2-) + UDP-alpha-D-glucuronate(3-)  (intracellular)
   Genes: MEFER_RS02645 or MetaCyc_GHUI_537_MONOMER